AGORA2 Streptococcus agalactiae GB00264: Cholesterol metabolism
Organism: Streptococcus agalactiae GB00264
4 reactions and 3 genes.

- Dimethylallyl diphosphate + Isopentenyl diphosphate -> Geranyl diphosphate + Diphosphate in the cytosol. Dimethylallyltranstransferase (EC 2.5.1.1), encoded by unknown gene and SAG0322_RS111450 and unknown genes.
- Geranyl diphosphate + Isopentenyl diphosphate -> Farnesyl diphosphate + Diphosphate in the cytosol. Geranyltranstransferase (EC 2.5.1.10), encoded by (SAG0322_RS111450 and unknown genes or SAG0322_RS111450.
- Farnesyl diphosphate + Isopentenyl diphosphate -> 2-trans,6-trans,10-trans-geranylgeranyl diphosphate(3-) + Diphosphate in the cytosol. Farnesyltranstransferase (EC 2.5.1.29), encoded by SAG0322_RS113760.
- Farnesyl diphosphate + Isopentenyl diphosphate -> Diphosphate + trans,trans,cis-Geranylgeranyl diphosphate in the cytosol. Farnesyltranstransferase (Trans, Trans, Cis-Geranylgeranyl Diphosphate-Generating) (EC 2.5.1.-), encoded by SAG0322_RS115505.

Genes: SAG0322_RS111450, SAG0322_RS113760, SAG0322_RS115505